Lipoic acid metabolism - Devosia sp. MC521
KEGG pathway devo00785
Organism: Devosia sp. MC521 (Prokaryotes > Bacteria > Alphaproteobacteria > Devosia)
Genes are placed on KEGG's reference pathway by orthology. The organism may not use every step.
Class: Metabolism > Metabolism of cofactors and vitamins

Pyruvate oxidation, pyruvate => acetyl-CoA (module M00307, complete in this genome):
(1) Pyruvate + Thiamin diphosphate => 2-(alpha-Hydroxyethyl)thiamine diphosphate. Pyruvate + Thiamin diphosphate <=> 2-(alpha-Hydroxyethyl)thiamine diphosphate + CO2 (R00014, EC 1.2.4.1). Catalysed by pyruvate dehydrogenase E1 component subunit alpha: pdhA (H4N61_08280); pyruvate dehydrogenase E1 component subunit beta: H4N61_08275; pyruvate dehydrogenase E1 component: H4N61_13005.
(2) 2-(alpha-Hydroxyethyl)thiamine diphosphate + Enzyme N6-(lipoyl)lysine <=> [Dihydrolipoyllysine-residue acetyltransferase] S-acetyldihydrolipoyllysine + Thiamin diphosphate (R03270, EC 1.2.4.1). Catalysed by pyruvate dehydrogenase E1 component subunit alpha: pdhA; pyruvate dehydrogenase E1 component subunit beta: H4N61_08275; pyruvate dehydrogenase E1 component: H4N61_13005.
(3) [Dihydrolipoyllysine-residue acetyltransferase] S-acetyldihydrolipoyllysine => Acetyl-CoA + Enzyme N6-(dihydrolipoyl)lysine. Acetyl-CoA + Enzyme N6-(dihydrolipoyl)lysine <=> CoA + [Dihydrolipoyllysine-residue acetyltransferase] S-acetyldihydrolipoyllysine (R02569, EC 2.3.1.12). Catalysed by pyruvate dehydrogenase E2 component (dihydrolipoyllysine-residue acetyltransferase): H4N61_08270.
- Alternative to steps 1-3: Pyruvate => Acetyl-CoA. Pyruvate + CoA + NAD+ <=> Acetyl-CoA + CO2 + NADH + H+ (R00209, EC 1.2.1.104). Catalysed by pyruvate dehydrogenase E1 component subunit alpha: pdhA; pyruvate dehydrogenase E1 component subunit beta: H4N61_08275; pyruvate dehydrogenase E1 component: H4N61_13005; dihydrolipoyl dehydrogenase: lpdA (H4N61_08260), H4N61_13435; pyruvate dehydrogenase E2 component (dihydrolipoyllysine-residue acetyltransferase): H4N61_08270.
(4) Enzyme N6-(dihydrolipoyl)lysine <=> Enzyme N6-(lipoyl)lysine. Enzyme N6-(dihydrolipoyl)lysine + NAD+ <=> Enzyme N6-(lipoyl)lysine + NADH + H+ (R07618, EC 1.8.1.4). Catalysed by dihydrolipoyl dehydrogenase: lpdA, H4N61_13435.

Lipoic acid biosynthesis, plants and bacteria, octanoyl-ACP => dihydrolipoyl-E2/H (module M00881, complete in this genome):
(1) Octanoyl-[acp] => [Lipoyl-carrier protein E2]-N6-octanoyl-L-lysine. Octanoyl-[acp] + Lipoyl-carrier protein E2 <=> [Lipoyl-carrier protein E2]-N6-octanoyl-L-lysine + Acyl-carrier protein (R12427, EC 2.3.1.181). Catalysed by lipoyl(octanoyl) transferase: lipB (H4N61_10080).
(2) [Lipoyl-carrier protein E2]-N6-octanoyl-L-lysine => Enzyme N6-(dihydrolipoyl)lysine. [Lipoyl-carrier protein E2]-N6-octanoyl-L-lysine + [Fe-S] cluster scaffold protein carrying a [4Fe-4S]2+ cluster + 2 S-Adenosyl-L-methionine + 2 Reduced [2Fe-2S] ferredoxin + 8 H+ <=> Enzyme N6-(dihydrolipoyl)lysine + [Fe-S] cluster scaffold protein + 2 Hydrogen sulfide + 4 Fe2+ + 2 L-Methionine + 2 5'-Deoxyadenosine + 2 Oxidized [2Fe-2S] ferredoxin (R12423, EC 2.8.1.8). Catalysed by lipoyl synthase: lipA (H4N61_08255).
(3) From the substrate of step 1: Octanoyl-[acp] => [Glycine cleavage system H]-N6-octanoyl-L-lysine. Octanoyl-[acp] + Glycine cleavage system H <=> [Glycine cleavage system H]-N6-octanoyl-L-lysine + Acyl-carrier protein (R12428, EC 2.3.1.181). Catalysed by lipoyl(octanoyl) transferase: lipB.
(4) [Glycine cleavage system H]-N6-octanoyl-L-lysine => Dihydrolipoylprotein. [Glycine cleavage system H]-N6-octanoyl-L-lysine + [Fe-S] cluster scaffold protein carrying a [4Fe-4S]2+ cluster + 2 S-Adenosyl-L-methionine + 2 Reduced [2Fe-2S] ferredoxin + 8 H+ <=> Dihydrolipoylprotein + [Fe-S] cluster scaffold protein + 2 Hydrogen sulfide + 4 Fe2+ + 2 L-Methionine + 2 5'-Deoxyadenosine + 2 Oxidized [2Fe-2S] ferredoxin (R12424, EC 2.8.1.8). Catalysed by lipoyl synthase: lipA.

Glycine cleavage system (module M00621, complete in this genome):
(1) Glycine + Lipoylprotein <=> [Protein]-S8-aminomethyldihydrolipoyllysine + CO2 (R03425, EC 1.4.4.2). Catalysed by glycine cleavage system P protein (glycine dehydrogenase) subunit 1: gcvPA (H4N61_02425); glycine cleavage system P protein (glycine dehydrogenase) subunit 2: gcvPB (H4N61_02420).
(2) [Protein]-S8-aminomethyldihydrolipoyllysine + Tetrahydrofolate <=> Dihydrolipoylprotein + 5,10-Methylenetetrahydrofolate + Ammonia (R04125, EC 2.1.2.10). Catalysed by glycine cleavage system T protein (aminomethyltransferase): gcvT (H4N61_02435).
(3) Dihydrolipoylprotein <=> Lipoylprotein. Dihydrolipoylprotein + NAD+ <=> Lipoylprotein + NADH + H+ (R03815, EC 1.8.1.4). Catalysed by dihydrolipoyl dehydrogenase: lpdA, H4N61_13435.
(4) From the substrate of step 2: Glycine + Tetrahydrofolate => Ammonia + 5,10-Methylenetetrahydrofolate. Glycine + Tetrahydrofolate + NAD+ <=> 5,10-Methylenetetrahydrofolate + Ammonia + CO2 + NADH + H+ (R01221, EC 1.4.1.27). Catalysed by glycine cleavage system P protein (glycine dehydrogenase) subunit 1: gcvPA; glycine cleavage system P protein (glycine dehydrogenase) subunit 2: gcvPB; dihydrolipoyl dehydrogenase: lpdA, H4N61_13435; glycine cleavage system T protein (aminomethyltransferase): gcvT; glycine cleavage system H protein: gcvH (H4N61_02430).

Further reactions:
- 2-Oxoglutarate + Thiamin diphosphate => 3-Carboxy-1-hydroxypropyl-ThPP. 2-Oxoglutarate + Thiamin diphosphate <=> 3-Carboxy-1-hydroxypropyl-ThPP + CO2 (R00621, EC 1.2.4.2). Catalysed by 2-oxoglutarate dehydrogenase E1 component: H4N61_13460.
- 3-Carboxy-1-hydroxypropyl-ThPP + Enzyme N6-(lipoyl)lysine <=> [Dihydrolipoyllysine-residue succinyltransferase] S-succinyldihydrolipoyllysine + Thiamin diphosphate (R03316, EC 1.2.4.2). Catalysed by 2-oxoglutarate dehydrogenase E1 component: H4N61_13460.
- [Dihydrolipoyllysine-residue succinyltransferase] S-glutaryldihydrolipoyllysine => Enzyme N6-(dihydrolipoyl)lysine + Glutaryl-CoA. Glutaryl-CoA + Enzyme N6-(dihydrolipoyl)lysine <=> CoA + [Dihydrolipoyllysine-residue succinyltransferase] S-glutaryldihydrolipoyllysine (R02571, EC 2.3.1.61). Catalysed by 2-oxoglutarate dehydrogenase E2 component (dihydrolipoamide succinyltransferase): odhB (H4N61_13455).
- [Dihydrolipoyllysine-residue succinyltransferase] S-succinyldihydrolipoyllysine => Succinyl-CoA + Enzyme N6-(dihydrolipoyl)lysine. Succinyl-CoA + Enzyme N6-(dihydrolipoyl)lysine <=> CoA + [Dihydrolipoyllysine-residue succinyltransferase] S-succinyldihydrolipoyllysine (R02570, EC 2.3.1.61). Catalysed by 2-oxoglutarate dehydrogenase E2 component (dihydrolipoamide succinyltransferase): odhB.

Modules complete in this genome:
- Glycine cleavage system (M00621)
- Pyruvate oxidation, pyruvate => acetyl-CoA (M00307)
- Lipoic acid biosynthesis, plants and bacteria, octanoyl-ACP => dihydrolipoyl-E2/H (M00881)
